1496.3075.PATRIC.KEGGprot.bhi (csbl/cdifficile_diet_interactions): Phenylalanine, tyrosine and tryptophan biosynthesis
Organism: an organism or community that the file does not name
18 reactions and 22 genes.
The model file names no subsystems; reactions are grouped by the subsystem or pathway that their identifiers have in BiGG, VMH, KEGG or MetaCyc, so a group may be only a fragment of its pathway.
Gene identifiers with a prefix, such as cdc:CD196_1752, appear to be sequence matches in KEGG and can belong to other species.

1. Dahpsyn-Rxn.N (rxn38069_c), EC 2.5.1.54, 4.1.2.15
   H2O + Phosphoenolpyruvate + D-Erythrose4-phosphate → DAHP + Phosphate  (cytosol)
   Genes: cdc:CD196_1752 or cdf:CD630_14530

2. 3-Dehydroquinate-Synthase-Rxn.D (rxn32559_c), EC 4.2.3.4
   DAHP → 5-Dehydroquinate + Phosphate  (cytosol)
   Genes: cdf:CD630_18330

3. L-quinate:NADP+ 3-oxidoreductase (rxn04661_c), EC 1.1.1.282
   Quinate + NADP ⇌ NADPH + H+ + 5-Dehydroquinate  (cytosol)
   Genes: cdc:CD196_2549

4. L-Quinate:Nad+ 3-Oxidoreductase (rxn01363_c), EC 1.1.1.24, 1.1.1.282
   Quinate + NAD ⇌ 5-Dehydroquinate + NADH + H+  (cytosol)
   Genes: cdc:CD196_2549

5. 3-DEHYDROQUINATE-DEHYDRATASE-RXN (rxn30580_c), EC 4.2.1.10
   5-Dehydroquinate ⇌ H2O + 3-Dehydroshikimate  (cytosol)
   Genes: cdf:CD630_22170

6. shikimate:NAD+ 3-oxidoreductase (rxn04662_c), EC 1.1.1.-, 1.1.1.282
   NAD + Shikimate ⇌ 3-Dehydroshikimate + NADH + H+  (cytosol)
   Genes: cdc:CD196_2549

7. Shikimate 5-Dehydrogenase (rxn27110_c), EC 1.1.1.25, 1.1.1.282
   NADP + Shikimate ⇌ NADPH + H+ + 3-Dehydroshikimate  (cytosol)
   Genes: cdc:CD196_2549 or fpla:A4U99_01790 or cdf:CD630_18370 or ptp:RCA23_c30470

8. L-Arogenate hydro-lyase (decarboxylating) (rxn19253_c), EC 4.2.1.51, 4.2.1.91
   Pretyrosine + H+ → L-Phenylalanine + H2O + CO2  (cytosol)
   Genes: bbay:A4V04_08065 or lne:FZC33_18180 or ful:C4N20_13790 or ddn:DND132_2219 or cdf:CD630_18360 or alq:C7Y71_000395

9. ATP:shikimate 3-phosphotransferase (rxn38710_c), EC 2.7.1.71
   Shikimate + ATP ⇌ ADP + H+ + 3-phosphoshikimate  (cytosol)
   Genes: cdf:CD630_18380

10. 3-Phosphoshikimate 1-Carboxyvinyltransferase (rxn33166_c), EC 2.5.1.19
   Phosphoenolpyruvate + 3-phosphoshikimate → Phosphate + 5-O--1-Carboxyvinyl-3-phosphoshikimate  (cytosol)
   Genes: cdc:CD196_1754

11. Chorismate Synthase (rxn32460_c), EC 4.2.3.5
   5-O--1-Carboxyvinyl-3-phosphoshikimate → Phosphate + Chorismate  (cytosol)
   Genes: cdc:CD196_1755

12. ANS (rxn38043_c), EC 4.1.3.27
   L-Glutamine + Chorismate → Pyruvate + L-Glutamate + H+ + Anthranilate  (cytosol)
   Genes: sen:SACE_5354

13. ANPRT (rxn38274_c), EC 2.4.2.18
   Anthranilate + PRPP → N-5-phosphoribosyl-anthranilate + PPi + H+  (cytosol)
   Genes: daa:AKL17_1428

14. Chorismate Pyruvate-Lyase (Amino-Accepting; Anthranilate-Forming) (rxn32242_c), EC 4.1.3.27
   NH3 + Chorismate → H2O + Pyruvate + H+ + Anthranilate  (cytosol)
   Genes: sen:SACE_5354

15. Chorismate Mutase (rxn33299_c), EC 5.4.99.5
   Chorismate → Prephenate  (cytosol)
   Genes: cdf:CD630_18360

16. Prephenate Dehydratase (rxn33346_c), EC 4.2.1.51, 4.2.1.91
   Prephenate + H+ → Phenylpyruvate + H2O + CO2  (cytosol)
   Genes: bbay:A4V04_08065 or lne:FZC33_18180 or ful:C4N20_13790 or ddn:DND132_2219 or cdf:CD630_18360 or alq:C7Y71_000395

17. Prephenate Dehydrogenase (rxn33078_c), EC 1.3.1.12
   NAD + Prephenate → NADH + CO2 + p-hydroxyphenylpyruvate  (cytosol)
   Genes: cdf:CD630_18390

18. L-arogenate:2-oxoglutarate aminotransferase (rxn37694_c), EC 2.6.1.57, 2.6.1.78
   Oxaloacetate + Pretyrosine ⇌ L-Aspartate + Prephenate  (cytosol)
   Genes: cdf:CD630_23820 or mdv:C5Q96_00430

Genes: cdc:CD196_1754, cdc:CD196_1752, cdf:CD630_14530, bbay:A4V04_08065, lne:FZC33_18180, ful:C4N20_13790, ddn:DND132_2219, cdf:CD630_18360, alq:C7Y71_000395, daa:AKL17_1428, cdf:CD630_18330, cdf:CD630_18380, cdc:CD196_2549, fpla:A4U99_01790, cdf:CD630_18370, ptp:RCA23_c30470, cdf:CD630_22170, cdf:CD630_18390, cdf:CD630_23820, mdv:C5Q96_00430, cdc:CD196_1755, sen:SACE_5354